Organism: Saccharomyces cerevisiae S288C
Source: YMDB

## Reactions of these enzymes among the pathway's metabolites
1. DG(12:0/14:1(9Z)/0:0) + Cytidine triphosphate => PA(12:0/14:1(9Z)) + Hydrogen Ion + CDP; enzyme: CTP-dependent diacylglycerol kinase 1 (DGK1)
2. PA(12:0/14:1(9Z)) + Water => DG(12:0/14:1(9Z)/0:0) + Phosphate; enzyme: Phosphatidic acid phosphohydrolase 1 (PAH1)
3. DG(12:0/14:1(9Z)/0:0) + water => hydron + Palmitic acid + MG(14:0/0:0/0:0); enzyme: Lipase 3 (TGL3)
4. MG(14:0/0:0/0:0) + water => Palmitic acid + hydron + Glycerol; enzyme: Monoglyceride lipase (YJU3)

## Proteins
Diacylglycerol O-acyltransferase 1 (DGA1, YOR245C, Q08650); Probable 1-acyl-sn-glycerol-3-phosphate acyltransferase (SLC1, YDL052C, P33333); Glycerol-3-phosphate O-acyltransferase 1 (GPT1, YBL011W, P32784); Glycerol-3-phosphate O-acyltransferase 2 (GPT2, YKR067W, P36148); Lysophospholipid acyltransferase (ALE1, YOR175C, Q08548); CTP-dependent diacylglycerol kinase 1 (DGK1, YOR311C, Q12382); Sterol esterase TGL1 (TGL1, YKL140W, P34163); Lipase 2 (TGL2, YDR058C, P54857); Lipase 3 (TGL3, YMR313C, P40308); Lipase 5 (TGL5, YOR081C, Q12043); Lipase 4 (TGL4, YKR089C, P36165); Monoglyceride lipase (YJU3, YKL094W, P28321); Phosphatidic acid phosphohydrolase 1 (PAH1, YMR165C, P32567); Lysophosphatidic acid:oleoyl-CoA acyltransferase 1 (LOA1, YPR139C, Q06508)

## Metabolites
Coenzyme A; CDP; Palmitic acid; Glycerol 3-phosphate; Cytidine triphosphate; Glycerol; cerotic acid; hydron; water; phosphate; PA(16:0/16:1(9Z)); DG(12:0/14:1(9Z)/0:0); LPA(12:0/0:0); MG(14:0/0:0/0:0); PA(12:0/14:1(9Z)); TG(12:0/14:0/14:1(9Z))

Pathway: Triacylglycerol metabolism TG(12:0/14:0/14:1(9Z)) (PW007604)